One subsystem of 1056 (emmaatlls/git_repository_emma), a genome-scale metabolic model of an organism or community that the file does not name: 33 reactions and 33 genes.
The model file names no subsystems; reactions are grouped by the subsystem or pathway that their identifiers have in BiGG, VMH, KEGG or MetaCyc, so a group may be only a fragment of its pathway.

- L-alanine-L-glutamate + H2O -> L-Alanine + L-Glutamate in the cytosol. L-alanyl-gamma-L-glutamate peptidase (EC 3.4.13.18), encoded by LGNGDG_03552 or LGNGDG_04571.
- H2O + Two disacharide linked murein units, tripeptide crosslinked tetrapeptide (A2pm->D-ala) (middle of chain) -> Two linked disacharide tetrapeptide and tripeptide murein units (uncrosslinked, middle of chain) in the periplasm. Murein D,D-endopeptidase (murein3px4p) (periplasm), encoded by LGNGDG_02149 or LGNGDG_02526 or LGNGDG_03984 or LGNGDG_04744.
- Two linked disacharide tetrapeptide and tripeptide murein units (uncrosslinked, middle of chain) -> N-Acetyl-D-glucosamine(anhydrous)N-Acetylmuramyl-tripeptide + N-Acetyl-D-glucosamine(anhydrous)N-Acetylmuramyl-tetrapeptide in the periplasm. Murein lytic transglycosylase (murein4p3p) (periplasm), encoded by LGNGDG_00256 or LGNGDG_00697 or LGNGDG_02095 or LGNGDG_02747 or LGNGDG_04104 or LGNGDG_04513 or LGNGDG_05011.
- N-Acetyl-D-glucosamine(anhydrous)N-Acetylmuramyl-tripeptide + H2O -> L-alanine-D-glutamate-meso-2,6-diaminoheptanedioate + N-Acetyl-D-glucosamine(anhydrous)N-Acetylmuramic acid in the periplasm. N-Acetyl-D-glucosamine(anhydrous)N-Acetylmuramyl-tripeptide amidase (periplasm), encoded by LGNGDG_00552.
- L-alanine-D-glutamate-meso-2,6-diaminoheptanedioate [periplasm] + ATP [cytosol] + H2O [cytosol] -> L-alanine-D-glutamate-meso-2,6-diaminoheptanedioate [cytosol] + ADP [cytosol] + H+ [cytosol] + Phosphate [cytosol]. Tripeptide (LalaDgluMdap) transport via ABC system (periplasm), encoded by LGNGDG_04543 or LGNGDG_04544 or LGNGDG_04545 or LGNGDG_04546 or (LGNGDG_02879 and LGNGDG_02888) or (LGNGDG_02888 and LGNGDG_03625) or (LGNGDG_04543 and LGNGDG_04544 and LGNGDG_04545).
- L-alanine-D-glutamate-meso-2,6-diaminoheptanedioate + ATP + UDP-N-acetylmuramate -> ADP + H+ + Phosphate + UDP-N-acetylmuramoyl-L-alanyl-D-gamma-glutamyl-meso-2,6-diaminopimelate in the cytosol. UDP-N-acetylmuramate:L-alanyl-gamma-D-glutamyl-meso-diaminopimelate ligase, encoded by LGNGDG_01138.
- N-Acetyl-D-glucosamine(anhydrous)N-Acetylmuramic acid [periplasm] + H+ [periplasm] -> N-Acetyl-D-glucosamine(anhydrous)N-Acetylmuramic acid [cytosol] + H+ [cytosol]. GlcNAc-anhMurNAc transport in via proton symport (periplasm), encoded by LGNGDG_01761.
- N-Acetyl-D-glucosamine(anhydrous)N-Acetylmuramic acid + H2O -> N-Acetyl-D-glucosamine + 1,6-anhydrous-N-Acetylmuramate in the cytosol. N-Acetyl-D-glucosamine(anhydrous)N-Acetylmuramyl beta -1,4-N-acetylglucosaminidase, encoded by LGNGDG_03210.
- N-Acetyl-D-glucosamine + ATP -> N-Acetyl-D-glucosamine 6-phosphate + ADP + H+ in the cytosol. N-acetylglucosamine kinase (EC 2.7.1.59), no gene assigned.
- 1,6-anhydrous-N-Acetylmuramate + ATP + H2O -> N-acetylmuramate 6-phosphate + ADP + H+ in the cytosol. 1,6-anhydrous-N-Acetylmuramate kinase, encoded by LGNGDG_02525.
- N-Acetyl-D-glucosamine(anhydrous)N-Acetylmuramyl-tripeptide [periplasm] + H+ [periplasm] -> N-Acetyl-D-glucosamine(anhydrous)N-Acetylmuramyl-tripeptide [cytosol] + H+ [cytosol]. GlcNAc-anhMurNAc tripeptide transport in via proton symport (periplasm), encoded by LGNGDG_01761.
- N-Acetyl-D-glucosamine(anhydrous)N-Acetylmuramyl-tripeptide + H2O -> L-alanine-D-glutamate-meso-2,6-diaminoheptanedioate + N-Acetyl-D-glucosamine(anhydrous)N-Acetylmuramic acid in the cytosol. N-Acetyl-D-glucosamine(anhydrous)N-Acetylmuramyl-tripeptide amidase, encoded by LGNGDG_01122.
- N-Acetyl-D-glucosamine(anhydrous)N-Acetylmuramyl-tripeptide + H2O -> N-Acetyl-D-glucosamine + 1,6-anhydrous-N-Acetylmuramyl-tripeptide in the cytosol. N-Acetyl-D-glucosamine(anhydrous)N-Acetylmuramyl-tripeptide beta -1,4-N-acetylglucosaminidase, encoded by LGNGDG_03210.
- 1,6-anhydrous-N-Acetylmuramyl-tripeptide + H2O -> L-alanine-D-glutamate-meso-2,6-diaminoheptanedioate + 1,6-anhydrous-N-Acetylmuramate in the cytosol. Anhydrous-N-Acetylmuramyl-tripeptide amidase, encoded by LGNGDG_01122.
- N-Acetyl-D-glucosamine(anhydrous)N-Acetylmuramyl-tetrapeptide + H2O -> L-alanine-D-glutamate-meso-2,6-diaminoheptanedioate-D-alanine + N-Acetyl-D-glucosamine(anhydrous)N-Acetylmuramic acid in the periplasm. N-Acetyl-D-glucosamine(anhydrous)N-Acetylmuramyl-tetrapeptide amidase (periplasm), encoded by LGNGDG_00552.
- L-alanine-D-glutamate-meso-2,6-diaminoheptanedioate-D-alanine [periplasm] + ATP [cytosol] + H2O [cytosol] -> L-alanine-D-glutamate-meso-2,6-diaminoheptanedioate-D-alanine [cytosol] + ADP [cytosol] + H+ [cytosol] + Phosphate [cytosol]. Tetrapeptide (LalaDgluMdapDala) transport via ABC system (periplasm), encoded by LGNGDG_04543 or LGNGDG_04544 or LGNGDG_04545 or LGNGDG_04546 or (LGNGDG_02879 and LGNGDG_02888) or (LGNGDG_02888 and LGNGDG_03625) or (LGNGDG_04543 and LGNGDG_04544 and LGNGDG_04545).
- L-alanine-D-glutamate-meso-2,6-diaminoheptanedioate-D-alanine + H2O -> L-alanine-D-glutamate-meso-2,6-diaminoheptanedioate + D-Alanine in the cytosol. Tetrapeptide L,D-carboxypeptidase, encoded by LGNGDG_04266.
- L-alanine-D-glutamate-meso-2,6-diaminoheptanedioate-D-alanine + ATP + UDP-N-acetylmuramate -> ADP + H+ + Phosphate + UDP-N-acetylmuramoyl-L-alanyl-D-gamma-glutamyl-meso-2,6-diaminopimelate-D-alanine in the cytosol. UDP-N-acetylmuramate:L-alanyl-gamma-D-glutamyl-meso-diaminopimelate-D-alanine ligase, encoded by LGNGDG_01138.
- H2O + UDP-N-acetylmuramoyl-L-alanyl-D-gamma-glutamyl-meso-2,6-diaminopimelate-D-alanine -> D-Alanine + UDP-N-acetylmuramoyl-L-alanyl-D-gamma-glutamyl-meso-2,6-diaminopimelate in the cytosol. UDP-N-acetylmuramoyl-L-alanyl-D-gamma-glutamyl-meso-2,6-diaminopimelate-D-alanine L,D-carboxypeptidase, encoded by LGNGDG_04266.
- N-Acetyl-D-glucosamine(anhydrous)N-Acetylmuramyl-tetrapeptide [periplasm] + H+ [periplasm] -> N-Acetyl-D-glucosamine(anhydrous)N-Acetylmuramyl-tetrapeptide [cytosol] + H+ [cytosol]. GlcNAc-anhMurNAc tetrapeptide transport in via proton symport (periplasm), encoded by LGNGDG_01761.
- N-Acetyl-D-glucosamine(anhydrous)N-Acetylmuramyl-tetrapeptide + H2O -> L-alanine-D-glutamate-meso-2,6-diaminoheptanedioate-D-alanine + N-Acetyl-D-glucosamine(anhydrous)N-Acetylmuramic acid in the cytosol. N-Acetyl-D-glucosamine(anhydrous)N-Acetylmuramyl-tetrapeptide amidase, encoded by LGNGDG_01122.
- N-Acetyl-D-glucosamine(anhydrous)N-Acetylmuramyl-tetrapeptide + H2O -> D-Alanine + N-Acetyl-D-glucosamine(anhydrous)N-Acetylmuramyl-tripeptide in the cytosol. N-Acetyl-D-glucosamine(anhydrous)N-Acetylmuramyl-tetrapeptide L,D-carboxypeptidase, encoded by LGNGDG_04266.
- N-Acetyl-D-glucosamine(anhydrous)N-Acetylmuramyl-tetrapeptide + H2O -> N-Acetyl-D-glucosamine + 1,6-anhydrous-N-Acetylmuramyl-tetrapeptide in the cytosol. N-Acetyl-D-glucosamine(anhydrous)N-Acetylmuramyl-tetrapeptide beta -1,4-N-acetylglucosaminidase, encoded by LGNGDG_03210.
- 1,6-anhydrous-N-Acetylmuramyl-tetrapeptide + H2O -> L-alanine-D-glutamate-meso-2,6-diaminoheptanedioate-D-alanine + 1,6-anhydrous-N-Acetylmuramate in the cytosol. Anhydrous-N-Acetylmuramyl-tetrapeptide amidase, encoded by LGNGDG_01122.
- 1,6-anhydrous-N-Acetylmuramyl-tetrapeptide + H2O -> D-Alanine + 1,6-anhydrous-N-Acetylmuramyl-tripeptide in the cytosol. Anhydrous-N-Acetylmuramyl-tetrapeptide L,D-carboxypeptidase, encoded by LGNGDG_04266.
- H2O + Two disacharide linked murein units, pentapeptide crosslinked tetrapeptide (A2pm->D-ala) (middle of chain) -> Two linked disacharide pentapeptide and tetrapeptide murein units (uncrosslinked, middle of chain) in the periplasm. Murein D,D-endopeptidase (murein5px4p) (periplasm), encoded by LGNGDG_02149 or LGNGDG_02526 or LGNGDG_03984 or LGNGDG_04744.
- H2O + Three disacharide linked murein units (tetrapeptide crosslinked tetrapeptide (A2pm->D-ala) & tetrapeptide corsslinked tetrapeptide (A2pm->D-ala)) (middle of chain) -> Three disacharide linked murein units (tetrapeptide crosslinked tetrapeptide (A2pm->D-ala), one uncrosslinked tetrapaptide) (middle of chain) in the periplasm. Murein D,D-endopeptidase (murein4px4px4p) (periplasm), encoded by LGNGDG_02149 or LGNGDG_02526 or LGNGDG_03984 or LGNGDG_04744.
- Three disacharide linked murein units (tetrapeptide crosslinked tetrapeptide (A2pm->D-ala), one uncrosslinked tetrapaptide) (middle of chain) -> N-Acetyl-D-glucosamine(anhydrous)N-Acetylmuramyl-tetrapeptide + Two disacharide linked murein units, tetrapeptide corsslinked tetrapeptide (A2pm->D-ala) (middle of chain) in the periplasm. Murein lytic transglycosylase (murein4px4p4p) (periplasm), encoded by LGNGDG_00256 or LGNGDG_00697 or LGNGDG_02095 or LGNGDG_02747 or LGNGDG_04104 or LGNGDG_04513 or LGNGDG_05011.
- H2O + Two disacharide linked murein units, tetrapeptide corsslinked tetrapeptide (A2pm->D-ala) (middle of chain) -> Two linked disacharide tetrapeptide murein units (uncrosslinked, middle of chain) in the periplasm. Murein D,D-endopeptidase (murein4px4p) (periplasm), encoded by LGNGDG_02149 or LGNGDG_02526 or LGNGDG_03984 or LGNGDG_04744.
- Two linked disacharide tetrapeptide murein units (uncrosslinked, middle of chain) -> 2 N-Acetyl-D-glucosamine(anhydrous)N-Acetylmuramyl-tetrapeptide in the periplasm. Murein lytic transglycosylase (murein4p4p) (periplasm), encoded by LGNGDG_00256 or LGNGDG_00697 or LGNGDG_02095 or LGNGDG_02747 or LGNGDG_04104 or LGNGDG_04513 or LGNGDG_05011.
- H2O + Two disacharide linked murein units, tripeptide crosslinked tripeptide (A2pm->A2pm) (middle of chain) -> Two linked disacharide tripeptide murein units (uncrosslinked, middle of chain) in the periplasm. Murein L,D-endopeptidase (murein3px3p) (periplasm), encoded by LGNGDG_00505 or LGNGDG_00878 or LGNGDG_01112 or LGNGDG_01113 or LGNGDG_02072 or LGNGDG_03186.
- Two linked disacharide tripeptide murein units (uncrosslinked, middle of chain) -> 2 N-Acetyl-D-glucosamine(anhydrous)N-Acetylmuramyl-tripeptide in the periplasm. Murein lytic transglycosylase (murein3p3p) (periplasm), encoded by LGNGDG_00256 or LGNGDG_00697 or LGNGDG_02095 or LGNGDG_02747 or LGNGDG_04104 or LGNGDG_04513 or LGNGDG_05011.
- H2O + Two disacharide linked murein units, pentapeptide corsslinked tripeptide (A2pm->A2pm) (middle of chain) -> Two linked disacharide pentapeptide and tripeptide murein units (uncrosslinked, middle of chain) in the periplasm. Murein L,D-endopeptidase (murein5px3p) (periplasm), encoded by LGNGDG_00505 or LGNGDG_00878 or LGNGDG_01112 or LGNGDG_01113 or LGNGDG_02072 or LGNGDG_03186.

Subsystem: Murein Recycling